Folate Metabolism in an organism or community that the file does not name
Subsystem of L_lactis_fbc_delGLUSx_delGLUSy (behzadk/ParaGEM), a genome-scale metabolic model of an organism or community that the file does not name. It holds 8 reactions and 6 genes.
The model file names no subsystems; reactions are grouped by the subsystem or pathway that their identifiers have in BiGG, VMH, KEGG or MetaCyc, so a group may be only a fragment of its pathway.

1. Folate reductase (FOLR2), EC 1.5.1.3
   NADPH + Folate → 7,8-Dihydrofolate + NADP+  (cytosol)
   Genes: AAK05248_1

2. Glycolaldehyde dehydrogenase (GCALDD), EC 1.2.1.21
   Glycolaldehyde + H2O + NAD+ → Glycolate + 2 H+ + NADH  (cytosol)

3. Methylenetetrahydrofolate dehydrogenase (NADP) (MTHFD), EC 1.5.1.5
   5,10-Methylenetetrahydrofolate + NADP+ ⇌ 5,10-Methenyltetrahydrofolate + NADPH  (cytosol)
   Genes: AAK04951_1

4. Methenyltetrahydrofolate cyclohydrolase (MTHFC), EC 3.5.4.9
   H2O + 5,10-Methenyltetrahydrofolate ⇌ 10-Formyltetrahydrofolate + H+  (cytosol)
   Genes: AAK04951_1 or AAK05033_1

5. Tetrahydrofolate aminomethyltransferase (THFAT), EC 2.1.2.10
   H2O + 5,10-Methenyltetrahydrofolate → 5-Formyltetrahydrofolate + H+  (cytosol)
   Genes: AAK04699_1

6. 5 formethyltetrahydrofolate cyclo ligase (FTHFCL), EC 6.3.3.2
   5-Formyltetrahydrofolate + ATP → ADP + 5,10-Methenyltetrahydrofolate + Phosphate  (cytosol)
   Genes: AAK04267_1

7. 5,10-methylenetetrahydrofolate reductase (NADH) (MTHFR2), EC 1.5.1.20
   2 H+ + 5,10-Methylenetetrahydrofolate + NADH → 5-Methyltetrahydrofolate + NAD+  (cytosol)
   Genes: AAK05352_1

8. 5,10-methylenetetrahydrofolate reductase (NADH) (MTHFR2_1), EC 1.5.1.20
   H+ + 5,10-Methylenetetrahydrofolate + NADH → 5-Methyltetrahydrofolate + NAD+  (cytosol)
   Genes: AAK05352_1

Genes: AAK05248_1, AAK04267_1, AAK04951_1, AAK05033_1, AAK05352_1, AAK04699_1